One subsystem of Model Exported from COBRA Toolbox (hongzhonglu/yeast_GEM_multi_omics_analysis), a genome-scale metabolic model of Saccharomyces cerevisiae S288C: 13 reactions and 12 genes.

1. thiosulfate:cyanide sulfurtranserase
   hydrogen cyanide + thiosulfate <-> 2 H+ + sulphite + thiocyanate  (cytoplasm)
   Genes: TUM1 [YOR251C] or RDL1 [YOR285W] or RDL2 [YOR286W]
   Note: added after new annotation (PR #142) | MetaNetX ID curated (PR #220) | model.S(606,3687) curated (PR #222)

2. hypotaurine:NAD+ oxidoreductase
   H2O + NAD + hypotaurine -> H+ + NADH + taurine  (cytoplasm)

3. FMNH2-dependent alkanesulfonate monooxygenase
   FMNH2 + oxygen + 2-hydroxyethane-1-sulfonate -> FMN + glycolaldehyde + 2 H+ + H2O + sulphite  (cytoplasm)

4. sulfite reductase (NADPH2)
   4 H+ + 3 NADPH + sulphite -> 3 H2O + hydrogen sulfide + 3 NADP(+)  (cytoplasm)
   Genes: MET10 [YFR030W] and MET5 [YJR137C]
   Note: model.S(601,786) curated (PR #222)

5. Hydrogen sulfide oxidation
   hydrogen sulfide + 2 oxygen -> H+ + sulphate  (cytoplasm)
   Note: added after the Biolog update (PR #149); general sulfur metabolism_S Source

6. sulfate adenylyltransferase (ADP)
   ADP + H+ + sulphate -> 5'-adenylyl sulfate + phosphate  (cytoplasm)
   Genes: APA1 [YCL050C]

7. adenylyl-sulfate kinase
   5'-adenylyl sulfate + ATP -> 3'-phospho-5'-adenylyl sulfate + ADP + H+  (cytoplasm)
   Genes: MET14 [YKL001C]

8. phosphoadenylyl-sulfate reductase (thioredoxin)
   3'-phospho-5'-adenylyl sulfate + TRX1 -> adenosine 3',5'-bismonophosphate + H+ + sulphite + TRX1 disulphide  (cytoplasm)
   Genes: (TRX2 [YGR209C] and MET16 [YPR167C]) or (TRX1 [YLR043C] and MET16 [YPR167C])
   Note: model.S(601,680) curated (PR #222)

9. 3',5'-bisphosphate nucleotidase
   adenosine 3',5'-bismonophosphate + H2O -> AMP + phosphate  (cytoplasm)
   Genes: MET22 [YOL064C]

10. 3-mercaptopyruvate sulfurtransferase
   TRX1 + 3-mercaptopyruvate <-> hydrogen sulfide + pyruvate + TRX1 disulphide  (cytoplasm)
   Genes: TUM1 [YOR251C]
   Note: Sulfur volatiles curation (PR #296)

11. trithionate thiosulfohydrolase
   H2O + trithionate <-> sulphate + thiosulfate  (cytoplasm)
   Note: Sulfur volatiles curation (PR #296)

12. L-cysteine hydrogen-sulfide-lyase (deaminating; pyruvate-forming)
   H2O + L-cysteine <-> ammonium + pyruvate + hydrogen sulfide  (cytoplasm)
   Genes: IRC7 [YFR055W]
   Note: Sulfur volatiles curation (PR #296)

13. L-cysteine:2-oxoglutarate aminotransferase
   2-oxoglutarate + L-cysteine <-> L-glutamate + 3-mercaptopyruvate  (cytoplasm)
   Note: Sulfur volatiles curation (PR #296)

Subsystem: Sulfur metabolism